blankName (saracardoso/Metabolic_Models): Arachidonic acid metabolism
Organism: Homo sapiens
118 reactions and 107 genes.

1. MAR00931, EC 1.14.14.1
   arachidonate + H+ + NADPH + O2 => 7-HETE + H2O + NADP+  (cytosol)
   Genes: CYP3A43 or CYP2D6 or CYP3A5 or CYP2C18 or CYP2E1 or CYP2J2 or CYP19A1 or CYP1B1 or CYP2C9 or CYP2C8 or CYP1A1 or CYP1A2 or CYP4B1 or CYP2U1 or CYP3A4 or CYP3A7 or CYP2C19 or CYP2S1 or CYP4F11 or CYP4Z1 or CYP4F12 or CYP4X1 or CYP4F8 or CYP2B6 or CYP2F1 or CYP2A13 or CYP2A7 or CYP2A6 or CYP3A7-CYP3A51P

2. MAR00932, EC 1.14.14.1
   arachidonate + H+ + NADPH + O2 => 8-HETE + H2O + NADP+  (cytosol)
   Genes: CYP3A43 or CYP2D6 or CYP3A5 or CYP2C18 or CYP2E1 or CYP2J2 or CYP19A1 or CYP1B1 or CYP2C9 or CYP2C8 or CYP1A1 or CYP1A2 or CYP4B1 or CYP2U1 or CYP3A4 or CYP3A7 or CYP2C19 or CYP2S1 or CYP4F11 or CYP4Z1 or CYP4F12 or CYP4X1 or CYP4F8 or CYP2B6 or CYP2F1 or CYP2A13 or CYP2A7 or CYP2A6 or CYP3A7-CYP3A51P

3. MAR00933, EC 1.14.14.1
   arachidonate + H+ + NADPH + O2 => 9-HETE + H2O + NADP+  (cytosol)
   Genes: CYP3A43 or CYP2D6 or CYP3A5 or CYP2C18 or CYP2E1 or CYP2J2 or CYP19A1 or CYP1B1 or CYP2C9 or CYP2C8 or CYP1A1 or CYP1A2 or CYP4B1 or CYP2U1 or CYP3A4 or CYP3A7 or CYP2C19 or CYP2S1 or CYP4F11 or CYP4Z1 or CYP4F12 or CYP4X1 or CYP4F8 or CYP2B6 or CYP2F1 or CYP2A13 or CYP2A7 or CYP2A6 or CYP3A7-CYP3A51P

4. MAR00934, EC 1.14.14.1
   arachidonate + H+ + NADPH + O2 => 10-HETE + H2O + NADP+  (cytosol)
   Genes: CYP3A43 or CYP2D6 or CYP3A5 or CYP2C18 or CYP2E1 or CYP2J2 or CYP19A1 or CYP1B1 or CYP2C9 or CYP2C8 or CYP1A1 or CYP1A2 or CYP4B1 or CYP2U1 or CYP3A4 or CYP3A7 or CYP2C19 or CYP2S1 or CYP4F11 or CYP4Z1 or CYP4F12 or CYP4X1 or CYP4F8 or CYP2B6 or CYP2F1 or CYP2A13 or CYP2A7 or CYP2A6 or CYP3A7-CYP3A51P

5. MAR00935, EC 1.14.14.1
   arachidonate + H+ + NADPH + O2 => 11-HETE + H2O + NADP+  (cytosol)
   Genes: CYP3A43 or CYP2D6 or CYP3A5 or CYP2C18 or CYP2E1 or CYP2J2 or CYP19A1 or CYP1B1 or CYP2C9 or CYP2C8 or CYP1A1 or CYP1A2 or CYP4B1 or CYP2U1 or CYP3A4 or CYP3A7 or CYP2C19 or CYP2S1 or CYP4F11 or CYP4Z1 or CYP4F12 or CYP4X1 or CYP4F8 or CYP2B6 or CYP2F1 or CYP2A13 or CYP2A7 or CYP2A6 or CYP3A7-CYP3A51P

6. MAR00936, EC 1.14.14.1
   arachidonate + H+ + NADPH + O2 => 13-HETE + H2O + NADP+  (cytosol)
   Genes: CYP3A43 or CYP2D6 or CYP3A5 or CYP2C18 or CYP2E1 or CYP2J2 or CYP19A1 or CYP1B1 or CYP2C9 or CYP2C8 or CYP1A1 or CYP1A2 or CYP4B1 or CYP2U1 or CYP3A4 or CYP3A7 or CYP2C19 or CYP2S1 or CYP4F11 or CYP4Z1 or CYP4F12 or CYP4X1 or CYP4F8 or CYP2B6 or CYP2F1 or CYP2A13 or CYP2A7 or CYP2A6 or CYP3A7-CYP3A51P

7. MAR00937, EC 1.14.14.1
   arachidonate + H+ + NADPH + O2 => 16(R)-HETE + H2O + NADP+  (cytosol)
   Genes: CYP3A43 or CYP2D6 or CYP3A5 or CYP2C18 or CYP2E1 or CYP2J2 or CYP19A1 or CYP1B1 or CYP2C9 or CYP2C8 or CYP1A1 or CYP1A2 or CYP4B1 or CYP2U1 or CYP3A4 or CYP3A7 or CYP2C19 or CYP2S1 or CYP4F11 or CYP4Z1 or CYP4F12 or CYP4X1 or CYP4F8 or CYP2B6 or CYP2F1 or CYP2A13 or CYP2A7 or CYP2A6

8. MAR00938, EC 1.14.14.1
   arachidonate + H+ + NADPH + O2 => 17-HETE + H2O + NADP+  (cytosol)
   Genes: CYP3A43 or CYP2D6 or CYP3A5 or CYP2C18 or CYP2E1 or CYP2J2 or CYP19A1 or CYP1B1 or CYP2C9 or CYP2C8 or CYP1A1 or CYP1A2 or CYP4B1 or CYP2U1 or CYP3A4 or CYP3A7 or CYP2C19 or CYP2S1 or CYP4F11 or CYP4Z1 or CYP4F12 or CYP4X1 or CYP4F8 or CYP2B6 or CYP2F1 or CYP2A13 or CYP2A7 or CYP2A6 or CYP3A7-CYP3A51P

9. MAR00939, EC 1.14.14.1
   arachidonate + H+ + NADPH + O2 => 18-HETE + H2O + NADP+  (cytosol)
   Genes: CYP3A43 or CYP2D6 or CYP3A5 or CYP2C18 or CYP2E1 or CYP2J2 or CYP19A1 or CYP1B1 or CYP2C9 or CYP2C8 or CYP1A1 or CYP1A2 or CYP4B1 or CYP2U1 or CYP3A4 or CYP3A7 or CYP2C19 or CYP2S1 or CYP4F11 or CYP4Z1 or CYP4F12 or CYP4X1 or CYP4F8 or CYP2B6 or CYP2F1 or CYP2A13 or CYP2A7 or CYP2A6 or CYP3A7-CYP3A51P

10. MAR00940, EC 1.14.14.1
   arachidonate + H+ + NADPH + O2 => 19(S)-HETE + H2O + NADP+  (cytosol)
   Genes: CYP3A43 or CYP2D6 or CYP3A5 or CYP2C18 or CYP2E1 or CYP2J2 or CYP19A1 or CYP1B1 or CYP2C9 or CYP2C8 or CYP1A1 or CYP1A2 or CYP4B1 or CYP2U1 or CYP3A4 or CYP3A7 or CYP2C19 or CYP2S1 or CYP4F11 or CYP4Z1 or CYP4F12 or CYP4X1 or CYP4F8 or CYP2B6 or CYP2F1 or CYP2A13 or CYP2A7 or CYP2A6

11. MAR00941, EC 1.14.15.3
   arachidonate + H+ + NADPH + O2 => 20-hydroxy-arachidonate + H2O + NADP+  (cytosol)
   Genes: CYP4A22 or CYP4A11 Closed in the default model.

12. MAR00942, EC 1.14.14.1
   arachidonate + H+ + NADPH + O2 => 5,6-EET + H2O + NADP+  (cytosol)
   Genes: CYP3A43 or CYP2D6 or CYP3A5 or CYP2C18 or CYP2E1 or CYP2J2 or CYP19A1 or CYP1B1 or CYP2C9 or CYP2C8 or CYP1A1 or CYP1A2 or CYP4B1 or CYP2U1 or CYP3A4 or CYP3A7 or CYP2C19 or CYP2S1 or CYP4F11 or CYP4Z1 or CYP4F12 or CYP4X1 or CYP4F8 or CYP2B6 or CYP2F1 or CYP2A13 or CYP2A7 or CYP2A6 Closed in the default model.

13. MAR00945, EC 3.3.2.9, 3.3.2.10
   5,6-EET + H2O => 5,6-DHET  (cytosol)
   Genes: EPHX2 or EPHX1

14. MAR00943, EC 1.14.14.1
   arachidonate + FADH2 + O2 => 5,6-EET + FAD + H2O  (cytosol)
   Genes: CYP3A43 or CYP2D6 or CYP3A5 or CYP2C18 or CYP2E1 or CYP2J2 or CYP19A1 or CYP1B1 or CYP2C9 or CYP2C8 or CYP1A1 or CYP1A2 or CYP4B1 or CYP2U1 or CYP3A4 or CYP3A7 or CYP2C19 or CYP2S1 or CYP4F11 or CYP4Z1 or CYP4F12 or CYP4X1 or CYP4F8 or CYP2B6 or CYP2F1 or CYP2A13 or CYP2A7 or CYP2A6 or CYP3A7-CYP3A51P
   Evidence: PMID 8651708 Closed in the default model.

15. MAR00944, EC 1.14.14.1
   arachidonate + FADH2 + O2 => 5,6-EET + FAD + H2O  (endoplasmic reticulum)
   Genes: CYP3A43 or CYP2D6 or CYP3A5 or CYP2C18 or CYP2E1 or CYP2J2 or CYP19A1 or CYP1B1 or CYP2C9 or CYP2C8 or CYP1A1 or CYP1A2 or CYP4B1 or CYP2U1 or CYP3A4 or CYP3A7 or CYP2C19 or CYP2S1 or CYP4F11 or CYP4Z1 or CYP4F12 or CYP4X1 or CYP4F8 or CYP2B6 or CYP2F1 or CYP2A13 or CYP2A7 or CYP2A6 or CYP3A7-CYP3A51P
   Evidence: PMID 8651708

16. MAR00946, EC 1.14.14.1
   arachidonate + H+ + NADPH + O2 => 8,9-EET + H2O + NADP+  (cytosol)
   Genes: CYP3A43 or CYP2D6 or CYP3A5 or CYP2C18 or CYP2E1 or CYP2J2 or CYP19A1 or CYP1B1 or CYP2C9 or CYP2C8 or CYP1A1 or CYP1A2 or CYP4B1 or CYP2U1 or CYP3A4 or CYP3A7 or CYP2C19 or CYP2S1 or CYP4F11 or CYP4Z1 or CYP4F12 or CYP4X1 or CYP4F8 or CYP2B6 or CYP2F1 or CYP2A13 or CYP2A7 or CYP2A6 Closed in the default model.

17. MAR00949, EC 3.3.2.9, 3.3.2.10
   8,9-EET + H2O => 8,9-DHET  (cytosol)
   Genes: EPHX2 or EPHX1

18. MAR00947, EC 1.14.14.1
   arachidonate + FADH2 + O2 => 8,9-EET + FAD + H2O  (cytosol)
   Genes: CYP3A43 or CYP2D6 or CYP3A5 or CYP2C18 or CYP2E1 or CYP2J2 or CYP19A1 or CYP1B1 or CYP2C9 or CYP2C8 or CYP1A1 or CYP1A2 or CYP4B1 or CYP2U1 or CYP3A4 or CYP3A7 or CYP2C19 or CYP2S1 or CYP4F11 or CYP4Z1 or CYP4F12 or CYP4X1 or CYP4F8 or CYP2B6 or CYP2F1 or CYP2A13 or CYP2A7 or CYP2A6 or CYP3A7-CYP3A51P
   Evidence: PMID 8651708 Closed in the default model.

19. MAR00948, EC 1.14.14.1
   arachidonate + FADH2 + O2 => 8,9-EET + FAD + H2O  (endoplasmic reticulum)
   Genes: CYP3A43 or CYP2D6 or CYP3A5 or CYP2C18 or CYP2E1 or CYP2J2 or CYP19A1 or CYP1B1 or CYP2C9 or CYP2C8 or CYP1A1 or CYP1A2 or CYP4B1 or CYP2U1 or CYP3A4 or CYP3A7 or CYP2C19 or CYP2S1 or CYP4F11 or CYP4Z1 or CYP4F12 or CYP4X1 or CYP4F8 or CYP2B6 or CYP2F1 or CYP2A13 or CYP2A7 or CYP2A6 or CYP3A7-CYP3A51P
   Evidence: PMID 8651708

20. MAR00950, EC 1.14.14.1
   arachidonate + H+ + NADPH + O2 => 11,12-EET + H2O + NADP+  (cytosol)
   Genes: CYP3A43 or CYP2D6 or CYP3A5 or CYP2C18 or CYP2E1 or CYP2J2 or CYP19A1 or CYP1B1 or CYP2C9 or CYP2C8 or CYP1A1 or CYP1A2 or CYP4B1 or CYP2U1 or CYP3A4 or CYP3A7 or CYP2C19 or CYP2S1 or CYP4F11 or CYP4Z1 or CYP4F12 or CYP4X1 or CYP4F8 or CYP2B6 or CYP2F1 or CYP2A13 or CYP2A7 or CYP2A6 Closed in the default model.

21. MAR00953, EC 3.3.2.9, 3.3.2.10
   11,12-EET + H2O => 11,12-DHET  (cytosol)
   Genes: EPHX2 or EPHX1

22. MAR01065, EC 1.1.1.35, 1.3.3.6, 2.3.1.154, 2.3.1.16, 3.1.2.2, 4.2.1.17, 5.1.99.4, 6.2.1.-
   11,12-EET + ATP + CoA + 2 H2O + NAD+ + O2 => 9,10-epoxy-(6Z,12Z)-octadecadienoic acid + acetyl-CoA + AMP + H2O2 + NADH + PPi  (cytosol)
   Genes: ACAA1 or HSD17B10 or HADHA or ACOX3 or ACOT7 or ACOT8 or ACOT2 or ECHS1 or SLC27A1 or HSD17B4 or BAAT or HADHB or HADH or SLC27A2 or SLC27A3 or AASDH or ACOX1 or ACSF2 or SLC27A4 or ACAA2 or ACSF3 or ACOT4 or ACOT1 or AMACR

23. MAR01066, EC 1.1.1.35, 1.3.3.6, 2.3.1.154, 2.3.1.16, 3.1.2.2, 4.2.1.17, 5.1.99.4, 6.2.1.-
   9,10-epoxy-(6Z,12Z)-octadecadienoic acid + ATP + CoA + 2 H2O + NAD+ + O2 => 7,8-epoxy-(4Z,10Z)-hexadecadienoic acid + acetyl-CoA + AMP + 2 H+ + H2O2 + NADH + PPi  (cytosol)
   Genes: ACAA1 or HSD17B10 or HADHA or ACOX3 or ACOT7 or ACOT8 or ACOT2 or ECHS1 or SLC27A1 or HSD17B4 or BAAT or HADHB or HADH or SLC27A2 or SLC27A3 or AASDH or ACOX1 or ACSF2 or SLC27A4 or ACAA2 or ACSF3 or ACOT4 or ACOT1 or AMACR

24. MAR01067, EC 1.1.1.35, 1.3.3.6, 2.3.1.154, 2.3.1.16, 3.1.2.2, 4.2.1.17, 5.1.99.4, 6.2.1.-
   7,8-epoxy-(4Z,10Z)-hexadecadienoic acid + ATP + CoA + 2 H2O + NAD+ + O2 => 5,6-epoxy-(8Z)-tetradecenoic acid + acetyl-CoA + AMP + H2O2 + NADH + PPi  (cytosol)
   Genes: ACAA1 or HSD17B10 or HADHA or ACOX3 or ACOT7 or ACOT8 or ACOT2 or ECHS1 or SLC27A1 or HSD17B4 or BAAT or HADHB or HADH or SLC27A2 or SLC27A3 or AASDH or ACOX1 or ACSF2 or SLC27A4 or ACAA2 or ACSF3 or ACOT4 or ACOT1 or AMACR

25. MAR00951, EC 1.14.14.1
   arachidonate + FADH2 + O2 => 11,12-EET + FAD + H2O  (cytosol)
   Genes: CYP3A43 or CYP2D6 or CYP3A5 or CYP2C18 or CYP2E1 or CYP2J2 or CYP19A1 or CYP1B1 or CYP2C9 or CYP2C8 or CYP1A1 or CYP1A2 or CYP4B1 or CYP2U1 or CYP3A4 or CYP3A7 or CYP2C19 or CYP2S1 or CYP4F11 or CYP4Z1 or CYP4F12 or CYP4X1 or CYP4F8 or CYP2B6 or CYP2F1 or CYP2A13 or CYP2A7 or CYP2A6 or CYP3A7-CYP3A51P
   Evidence: PMID 8651708 Closed in the default model.

26. MAR00954, EC 1.14.14.1
   arachidonate + H+ + NADPH + O2 => 14,15-EET + H2O + NADP+  (cytosol)
   Genes: CYP3A43 or CYP2D6 or CYP3A5 or CYP2C18 or CYP2E1 or CYP2J2 or CYP19A1 or CYP1B1 or CYP2C9 or CYP2C8 or CYP1A1 or CYP1A2 or CYP4B1 or CYP2U1 or CYP3A4 or CYP3A7 or CYP2C19 or CYP2S1 or CYP4F11 or CYP4Z1 or CYP4F12 or CYP4X1 or CYP4F8 or CYP2B6 or CYP2F1 or CYP2A13 or CYP2A7 or CYP2A6 Closed in the default model.

27. MAR00957, EC 3.3.2.9, 3.3.2.10
   14,15-EET + H2O => 14,15-DHET  (cytosol)
   Genes: EPHX2 or EPHX1

28. MAR01068, EC 1.1.1.35, 1.3.3.6, 2.3.1.154, 2.3.1.16, 3.1.2.2, 4.2.1.17, 5.1.99.4, 6.2.1.-
   14,15-EET + ATP + CoA + 2 H2O + NAD+ + O2 => 12,13-epoxy-(6Z,9Z)-octadecadienoic acid + acetyl-CoA + AMP + H2O2 + NADH + PPi  (cytosol)
   Genes: ACAA1 or HSD17B10 or HADHA or ACOX3 or ACOT7 or ACOT8 or ACOT2 or ECHS1 or SLC27A1 or HSD17B4 or BAAT or HADHB or HADH or SLC27A2 or SLC27A3 or AASDH or ACOX1 or ACSF2 or SLC27A4 or ACAA2 or ACSF3 or ACOT4 or ACOT1 or AMACR

29. MAR01069, EC 1.1.1.35, 1.3.3.6, 2.3.1.154, 2.3.1.16, 3.1.2.2, 4.2.1.17, 5.1.99.4, 6.2.1.-
   12,13-epoxy-(6Z,9Z)-octadecadienoic acid + ATP + CoA + 2 H2O + NAD+ + O2 => 10,11-epoxy-(4Z,7Z)-hexadecadienoic acid + acetyl-CoA + AMP + 2 H+ + H2O2 + NADH + PPi  (cytosol)
   Genes: ACAA1 or HSD17B10 or HADHA or ACOX3 or ACOT7 or ACOT8 or ACOT2 or ECHS1 or SLC27A1 or HSD17B4 or BAAT or HADHB or HADH or SLC27A2 or SLC27A3 or AASDH or ACOX1 or ACSF2 or SLC27A4 or ACAA2 or ACSF3 or ACOT4 or ACOT1 or AMACR

30. MAR01070, EC 1.1.1.35, 1.3.3.6, 2.3.1.154, 2.3.1.16, 3.1.2.2, 4.2.1.17, 5.1.99.4, 6.2.1.-
   10,11-epoxy-(4Z,7Z)-hexadecadienoic acid + ATP + CoA + H+ + 2 H2O + NAD+ + O2 => 8,9-epoxy-(5Z)-tetradecenoic acid + acetyl-CoA + AMP + H2O2 + NADH + PPi  (cytosol)
   Genes: ACAA1 or HSD17B10 or HADHA or ACOX3 or ACOT7 or ACOT8 or ACOT2 or ECHS1 or SLC27A1 or HSD17B4 or BAAT or HADHB or HADH or SLC27A2 or SLC27A3 or AASDH or ACOX1 or ACSF2 or SLC27A4 or ACAA2 or ACSF3 or ACOT4 or ACOT1 or AMACR

31. MAR00955, EC 1.14.14.1
   arachidonate + FADH2 + O2 => 14,15-EET + FAD + H2O  (cytosol)
   Genes: CYP3A43 or CYP2D6 or CYP3A5 or CYP2C18 or CYP2E1 or CYP2J2 or CYP19A1 or CYP1B1 or CYP2C9 or CYP2C8 or CYP1A1 or CYP1A2 or CYP4B1 or CYP2U1 or CYP3A4 or CYP3A7 or CYP2C19 or CYP2S1 or CYP4F11 or CYP4Z1 or CYP4F12 or CYP4X1 or CYP4F8 or CYP2B6 or CYP2F1 or CYP2A13 or CYP2A7 or CYP2A6 or CYP3A7-CYP3A51P
   Evidence: PMID 8651708 Closed in the default model.

32. MAR00956, EC 1.14.14.1
   arachidonate + FADH2 + O2 => 14,15-EET + FAD + H2O  (endoplasmic reticulum)
   Genes: CYP3A43 or CYP2D6 or CYP3A5 or CYP2C18 or CYP2E1 or CYP2J2 or CYP19A1 or CYP1B1 or CYP2C9 or CYP2C8 or CYP1A1 or CYP1A2 or CYP4B1 or CYP2U1 or CYP3A4 or CYP3A7 or CYP2C19 or CYP2S1 or CYP4F11 or CYP4Z1 or CYP4F12 or CYP4X1 or CYP4F8 or CYP2B6 or CYP2F1 or CYP2A13 or CYP2A7 or CYP2A6 or CYP3A7-CYP3A51P
   Evidence: PMID 8651708

33. MAR00958, EC 1.13.11.34
   arachidonate + O2 => 5(S)-HPETE  (cytosol)
   Genes: ALOX5
   Evidence: PMID 3118366, 3164719, 3006030

34. MAR00959, EC 1.13.11.34
   5(S)-HPETE => H2O + leukotriene A4  (cytosol)
   Genes: ALOX5
   Evidence: PMID 3164719, 3118366, 3006030 Closed in the default model.

35. MAR00960, EC 1.11.1.9
   5(S)-HPETE + 2 GSH => 5(S)-HETE + GSSG + H2O  (cytosol)
   Genes: GPX7 or PRDX6 or GPX8 or GPX4 or GPX2 or GPX6 or GPX3 or GPX5 or GPX1 Closed in the default model.

36. MAR00961, EC 1.13.11.31
   5(S)-HETE + 2 H+ + O2 => H2O + leukotriene B4  (cytosol)
   Genes: ALOX12
   Evidence: PMID 1326548, 7929234 Closed in the default model.

37. Carbonyl Reductase (NADPH), EC 1.1.1.184
   leukotriene B4 + NADP+ <=> 5-oxo-12-HETE + H+ + NADPH  (cytosol)
   Genes: CBR1 or CBR3
   Evidence: PMID 1326548, 7929234

38. MAR00979
   5-oxo-12-HETE <=> 5-oxo-6-trans-LTB4  (cytosol)
   Evidence: PMID 1326548, 7929234

39. Leukotriene-B4 20-Monooxygenase, EC 1.14.13.30
   H+ + leukotriene B4 + NADPH + O2 => 5,12,20-TriHETE + H2O + NADP+  (cytosol)
   Evidence: PMID 10224163, 2377602, 9837935

40. MAR00969, EC 1.14.13.30
   5(S)-HETE + H+ + NADPH + O2 => 20-hydroxy-5S-HETE + H2O + NADP+  (cytosol)
   Genes: CYP4F11 or CYP4F22 or CYP4F2 or CYP4F8 or CYP4F3
   Evidence: PMID 7929234, 1326548

41. MAR00971, EC 1.13.11.34
   5(S)-HETE + 2 H+ + O2 => 5,15-DiHETE + H2O  (cytosol)
   Genes: ALOX5
   Evidence: PMID 1326548, 7929234

42. MAR00973, EC 1.1.1.184
   5(S)-HETE + NADP+ => 5-oxo-ETE + H+ + NADPH  (cytosol)
   Genes: DHRS4 or CBR1 or CBR3
   Evidence: PMID 1326548, 7929234 Closed in the default model.

43. MAR00976, EC 1.13.11.31
   5-oxo-ETE + 2 H+ + O2 => 5-oxo-12-HETE + H2O  (cytosol)
   Genes: ALOX12
   Evidence: PMID 7929234, 1326548 Closed in the default model.

44. Arachidonate 12-Lipoxygenase, EC 1.13.11.31
   2 5-oxo-ETE + O2 => 2 5-oxo-12-HETE  (cytosol)
   Genes: ALOX12
   Evidence: PMID 1326548, 7929234 Closed in the default model.

45. MAR00963, EC 1.11.1.9
   5(S)-HPETE + 2 GSH => 5(S)-HETE + GSSG + H2O  (mitochondria)
   Genes: GPX7 or PRDX6 or GPX8 or GPX4 or GPX2 or GPX6 or GPX3 or GPX5 or GPX1

46. MAR00964, EC 1.13.11.31
   5(S)-HETE + 2 H+ + O2 => H2O + leukotriene B4  (mitochondria)
   Genes: ALOX12
   Evidence: PMID 1326548, 7929234 Closed in the default model.

47. Carbonyl Reductase (NADPH), EC 1.1.1.184
   leukotriene B4 + NADP+ <=> H+ + NADPH + 5-oxo-12-HETE  (mitochondria)
   Genes: DHRS4
   Evidence: PMID 1326548, 7929234

48. Carbonyl Reductase (NADPH), EC 1.1.1.184
   5(S)-HETE + NADP+ <=> H+ + NADPH + 5-oxo-ETE  (mitochondria)
   Genes: DHRS4
   Evidence: PMID 1326548, 7929234

49. Arachidonate 12-Lipoxygenase, EC 1.13.11.31
   O2 + 2 5-oxo-ETE => 2 5-oxo-12-HETE  (mitochondria)
   Evidence: PMID 1326548, 7929234

50. MAR00967, EC 1.13.11.31
   5(S)-HETE + 2 H+ + O2 => H2O + leukotriene B4  (endoplasmic reticulum)
   Genes: ALOX12
   Evidence: PMID 1326548, 7929234 Closed in the default model.

51. MAR00980, EC 1.1.1.184
   5,12-DiHETE + NADP+ => 5-oxo-12-HETE + H+ + NADPH  (cytosol)
   Genes: DHRS4 or CBR1 or CBR3
   Evidence: PMID 7929234, 1326548 Closed in the default model.

52. MAR00981, EC 1.14.13.30
   5,12-DiHETE + H+ + NADPH + O2 => 5,12,20-TriHETE + H2O + NADP+  (cytosol)
   Genes: CYP4F11 or CYP4F22 or CYP4F2 or CYP4F8 or CYP4F3
   Evidence: PMID 9837935, 2377602, 10224163 Closed in the default model.

53. MAR00983, EC 1.13.11.33
   arachidonate + O2 => 15(S)-HPETE  (cytosol)
   Genes: ALOX15 or ALOX15B

54. MAR00991, EC 1.14.14.1
   15(S)-HPETE <=> 15H-11,12-EETA  (cytosol)
   Genes: CYP3A43 or CYP2D6 or CYP3A5 or CYP2C18 or CYP2E1 or CYP2J2 or CYP19A1 or CYP1B1 or CYP2C9 or CYP2C8 or CYP1A1 or CYP1A2 or CYP4B1 or CYP2U1 or CYP3A4 or CYP3A7 or CYP2C19 or CYP2S1 or CYP4F11 or CYP4Z1 or CYP4F12 or CYP4X1 or CYP4F8 or CYP2B6 or CYP2F1 or CYP2A13 or CYP2A7 or CYP2A6

55. MAR00992, EC 1.14.14.1
   11,12,15-THETA <=> 15H-11,12-EETA + H2O  (cytosol)
   Genes: CYP3A43 or CYP2D6 or CYP3A5 or CYP2C18 or CYP2E1 or CYP2J2 or CYP19A1 or CYP1B1 or CYP2C9 or CYP2C8 or CYP1A1 or CYP1A2 or CYP4B1 or CYP2U1 or CYP3A4 or CYP3A7 or CYP2C19 or CYP2S1 or CYP4F11 or CYP4Z1 or CYP4F12 or CYP4X1 or CYP4F8 or CYP2B6 or CYP2F1 or CYP2A13 or CYP2A7 or CYP2A6

56. MAR00993, EC 1.14.14.1
   11h-14,15-EETA <=> 15(S)-HPETE  (cytosol)
   Genes: CYP3A43 or CYP2D6 or CYP3A5 or CYP2C18 or CYP2E1 or CYP2J2 or CYP19A1 or CYP1B1 or CYP2C9 or CYP2C8 or CYP1A1 or CYP1A2 or CYP4B1 or CYP2U1 or CYP3A4 or CYP3A7 or CYP2C19 or CYP2S1 or CYP4F11 or CYP4Z1 or CYP4F12 or CYP4X1 or CYP4F8 or CYP2B6 or CYP2F1 or CYP2A13 or CYP2A7 or CYP2A6

57. MAR01010, EC 1.13.11.31
   14,15-DiHETE <=> 15(S)-HPETE  (cytosol)
   Genes: ALOX12
   Evidence: PMID 10224163

58. MAR01015, EC 1.13.11.34
   15(S)-HPETE + O2 => 5,6-epoxytetraene + H2O2  (cytosol)
   Genes: ALOX5
   Evidence: PMID 9870464, 11323741 Closed in the default model.

59. MAR01020, EC 3.3.2.9, 3.3.2.10
   5,6-epoxytetraene + H2O => lipoxin B4  (cytosol)
   Genes: EPHX2 or EPHX1
   Evidence: PMID 11323741, 9870464 Closed in the default model.

60. MAR01025, EC 3.3.2.9, 3.3.2.10
   5,6-epoxytetraene + H2O => lipoxin A4  (cytosol)
   Genes: EPHX2 or EPHX1
   Evidence: PMID 9870464, 11323741 Closed in the default model.

61. MAR00985, EC 1.13.11.33
   arachidonate + O2 => 15(S)-HPETE  (nucleus)
   Genes: ALOX15 or ALOX15B

62. MAR01011, EC 1.13.11.31
   14,15-DiHETE <=> 15(S)-HPETE  (nucleus)
   Genes: ALOX12
   Evidence: PMID 10224163

63. MAR01016, EC 1.13.11.34
   15(S)-HPETE + O2 => 5,6-epoxytetraene + H2O2  (nucleus)
   Genes: ALOX5
   Evidence: PMID 9870464, 11323741 Closed in the default model.

64. MAR01021, EC 3.3.2.9, 3.3.2.10
   5,6-epoxytetraene + H2O <=> lipoxin B4  (nucleus)
   Genes: EPHX2 or EPHX1
   Evidence: PMID 11323741, 9870464

65. MAR01026, EC 3.3.2.9, 3.3.2.10
   5,6-epoxytetraene + H2O <=> lipoxin A4  (nucleus)
   Genes: EPHX2 or EPHX1
   Evidence: PMID 9870464, 11323741

66. MAR00986, EC 1.13.11.33
   arachidonate + O2 => 15(S)-HPETE  (endoplasmic reticulum)
   Genes: ALOX15 or ALOX15B

67. MAR01017, EC 1.13.11.34
   15(S)-HPETE + O2 => 5,6-epoxytetraene + H2O2  (endoplasmic reticulum)
   Genes: ALOX5
   Evidence: PMID 9870464, 11323741

68. MAR01022, EC 3.3.2.9, 3.3.2.10
   5,6-epoxytetraene + H2O <=> lipoxin B4  (endoplasmic reticulum)
   Genes: EPHX2 or EPHX1
   Evidence: PMID 11323741, 9870464

69. MAR01027, EC 3.3.2.9, 3.3.2.10
   5,6-epoxytetraene + H2O <=> lipoxin A4  (endoplasmic reticulum)
   Genes: EPHX2 or EPHX1
   Evidence: PMID 9870464, 11323741

70. MAR00994, EC 1.14.14.1
   11,14,15-THETA <=> 11h-14,15-EETA + H2O  (cytosol)
   Genes: CYP3A43 or CYP2D6 or CYP3A5 or CYP2C18 or CYP2E1 or CYP2J2 or CYP19A1 or CYP1B1 or CYP2C9 or CYP2C8 or CYP1A1 or CYP1A2 or CYP4B1 or CYP2U1 or CYP3A4 or CYP3A7 or CYP2C19 or CYP2S1 or CYP4F11 or CYP4Z1 or CYP4F12 or CYP4X1 or CYP4F8 or CYP2B6 or CYP2F1 or CYP2A13 or CYP2A7 or CYP2A6

71. MAR00995, EC 1.14.99.1
   arachidonate + H+ + NADPH + O2 => 15(R)-HETE + H2O + NADP+  (cytosol)
   Genes: PTGS2 or PTGS1

72. MAR00998, EC 1.13.11.34
   15(R)-HETE + O2 => (5S,6S)-epoxy-(15R)-hydroxy-ETE + H2O  (cytosol)
   Genes: ALOX5
   Evidence: PMID 11323741, 11323741, 9870464

73. MAR01002, EC 3.3.2.9, 3.3.2.10
   (5S,6S)-epoxy-(15R)-hydroxy-ETE + H2O <=> 15-epi-lipoxin A4  (cytosol)
   Genes: EPHX2 or EPHX1
   Evidence: PMID 11323741, 9870464, 11323741

74. MAR01006, EC 3.3.2.9, 3.3.2.10
   (5S,6S)-epoxy-(15R)-hydroxy-ETE + H2O <=> 15-epi-lipoxin B4  (cytosol)
   Genes: EPHX2 or EPHX1
   Evidence: PMID 11323741, 11323741, 9870464

75. MAR00997, EC 1.14.99.1
   arachidonate + H+ + NADPH + O2 => 15(R)-HETE + H2O + NADP+  (endoplasmic reticulum)
   Genes: PTGS2 or PTGS1

76. MAR01000, EC 1.13.11.34
   15(R)-HETE + O2 => (5S,6S)-epoxy-(15R)-hydroxy-ETE + H2O  (endoplasmic reticulum)
   Genes: ALOX5
   Evidence: PMID 11323741, 11323741, 9870464

77. MAR01004, EC 3.3.2.9, 3.3.2.10
   (5S,6S)-epoxy-(15R)-hydroxy-ETE + H2O <=> 15-epi-lipoxin A4  (endoplasmic reticulum)
   Genes: EPHX2 or EPHX1
   Evidence: PMID 11323741, 9870464, 11323741

78. MAR01008, EC 3.3.2.9, 3.3.2.10
   (5S,6S)-epoxy-(15R)-hydroxy-ETE + H2O <=> 15-epi-lipoxin B4  (endoplasmic reticulum)
   Genes: EPHX2 or EPHX1
   Evidence: PMID 11323741, 11323741, 9870464

79. MAR01013, EC 1.13.11.34
   14,15-DiHETE + 2 H+ + O2 => H2O + lipoxin B4  (cytosol)
   Genes: ALOX5
   Evidence: PMID 9870464, 11323741 Closed in the default model.

80. MAR01014, EC 1.13.11.34
   14,15-DiHETE + 2 H+ + O2 => H2O + lipoxin B4  (nucleus)
   Genes: ALOX5
   Evidence: PMID 9870464, 11323741

81. MAR01029, EC 1.13.11.31
   arachidonate + O2 => 12(S)-HPETE  (cytosol)
   Genes: ALOX12

82. MAR01037, EC 1.13.11.31
   12(S)-HPETE + 2 GSH => 12(S)-HETE + GSSG + H2O  (cytosol)
   Genes: ALOX12

83. MAR01040
   12(S)-HETE + NADP+ => 12-oxoETE + H+ + NADPH  (cytosol)

84. MAR01071, EC 1.14.13.30
   12(S)-HETE + H+ + NADPH + O2 => 12,20-diHETE + H2O + NADP+  (cytosol)
   Genes: CYP4F11 or CYP4F22 or CYP4F2 or CYP4F8 or CYP4F3
   Evidence: PMID 3040745

85. MAR01073, EC 1.13.11.31
   12(S)-HETE + 2 H+ + O2 => 11,12-dihydroxy-(5E,7E,9E,14Z)-eicosatetraenoate + H2O  (cytosol)
   Genes: ALOX12

86. MAR01074, EC 1.3.1.-
   12(S)-HETE + H+ + NADH <=> 12-hetre + NAD+  (cytosol)
   Genes: PTGR1 or HSD17B12 or TECRL

87. MAR01075, EC 1.13.11.34
   12(S)-HETE + 2 H+ + O2 => H2O + leukotriene B4  (cytosol)
   Genes: ALOX5
   Evidence: PMID 9837935, 2377602, 10224163 Closed in the default model.

88. MAR01041, EC 5.4.4.-
   12(S)-HPETE <=> hepoxilin B3  (cytosol)

89. MAR01042
   H2O + hepoxilin B3 <=> trioxilin B3  (cytosol)

90. MAR01043, EC 1.11.1.9
   12(S)-HPETE <=> hepoxilin A3  (cytosol)
   Genes: GPX7 or PRDX6 or GPX8 or GPX4 or GPX2 or GPX6 or GPX3 or GPX5 or GPX1
   Evidence: PMID 9837935, 3942774, 2377602, 10224163

91. MAR01050, EC 2.5.1.18
   GSH + hepoxilin A3 <=> hepoxilin A3-c  (cytosol)
   Genes: MGST1 or GSTO2 or GSTP1 or MGST2 or GSTT2 or GSTZ1 or GSTT2B or GSTM1 or GSTM5 or GSTM3 or MGST3 or PTGES or GSTO1 or HPGDS or GSTM4 or GSTA4 or GSTA3 or GSTA5 or GSTK1 or GSTM2 or GSTA1 or GSTA2
   Evidence: PMID 9755286

92. MAR01055, EC 3.3.2.9, 3.3.2.10
   H2O + hepoxilin A3 <=> trioxilin A3  (cytosol)
   Genes: EPHX2 or EPHX1
   Evidence: PMID 3942774

93. MAR01059, EC 1.14.13.30
   H+ + hepoxilin A3 + NADPH + O2 => 20-OH-hepoxilin A3 + H2O + NADP+  (cytosol)
   Genes: CYP4F11 or CYP4F22 or CYP4F2 or CYP4F8 or CYP4F3
   Evidence: PMID 9837935, 2377602, 10224163

94. MAR01030, EC 1.13.11.31
   arachidonate + O2 => 12(S)-HPETE  (extracellular)
   Genes: ALOX12 Closed in the default model.

95. MAR01045, EC 1.11.1.9
   12(S)-HPETE <=> hepoxilin A3  (extracellular)
   Genes: GPX7 or PRDX6 or GPX8 or GPX4 or GPX2 or GPX6 or GPX3 or GPX5 or GPX1
   Evidence: PMID 9837935, 3942774, 2377602, 10224163

96. MAR01033, EC 1.13.11.31
   arachidonate + O2 => 12(S)-HPETE  (endoplasmic reticulum)
   Genes: ALOX12

97. MAR01039, EC 1.13.11.31
   12(S)-HPETE + 2 GSH => 12(S)-HETE + GSSG + H2O  (endoplasmic reticulum)
   Genes: ALOX12

98. MAR01072, EC 1.14.13.30
   12(S)-HETE + H+ + NADPH + O2 => 12,20-diHETE + H2O + NADP+  (endoplasmic reticulum)
   Genes: CYP4F11 or CYP4F22 or CYP4F2 or CYP4F8 or CYP4F3
   Evidence: PMID 3040745

99. MAR01077, EC 1.13.11.34
   12(S)-HETE + 2 H+ + O2 => H2O + leukotriene B4  (endoplasmic reticulum)
   Genes: ALOX5
   Evidence: PMID 9837935, 2377602, 10224163 Closed in the default model.

100. MAR01049, EC 1.11.1.9
   12(S)-HPETE <=> hepoxilin A3  (endoplasmic reticulum)
   Genes: GPX7 or PRDX6 or GPX8 or GPX4 or GPX2 or GPX6 or GPX3 or GPX5 or GPX1
   Evidence: PMID 9837935, 3942774, 2377602, 10224163

101. MAR01057, EC 3.3.2.9, 3.3.2.10
   H2O + hepoxilin A3 <=> trioxilin A3  (endoplasmic reticulum)
   Genes: EPHX2 or EPHX1
   Evidence: PMID 3942774

102. MAR01061, EC 1.14.13.30
   H+ + hepoxilin A3 + NADPH + O2 => 20-OH-hepoxilin A3 + H2O + NADP+  (endoplasmic reticulum)
   Genes: CYP4F11 or CYP4F22 or CYP4F2 or CYP4F8 or CYP4F3
   Evidence: PMID 9837935, 2377602, 10224163

103. MAR01062, EC 1.13.11.31
   arachidonate + O2 => 8(S)-HPETE  (cytosol)
   Genes: ALOX12

104. MAR01063, EC 1.13.11.31
   8(S)-HPETE + 2 GSH => 8(S)-HETE + GSSG + H2O  (cytosol)
   Genes: ALOX12

105. MAR01064, EC 1.13.11.31
   arachidonate + O2 => (11R)-HPETE  (cytosol)
   Genes: ALOX12

106. MAR03015, EC 3.1.2.2, 3.1.2.22
   arachidonyl-CoA + H2O => arachidonate + CoA + H+  (peroxisome)
   Genes: ACOT7 or ACOT2 or PPT1 or BAAT or ACOT4 or ACOT1 or ACOT6 or PPT2 or EGFL8
   Evidence: PMID 10092594, 6151837 Closed in the default model.

107. MAR00987, EC 1.13.11.33
   arachidonate + O2 => 15(S)-HPETE  (peroxisome)
   Genes: ALOX15 or ALOX15B

108. MAR01018, EC 1.13.11.34
   15(S)-HPETE + O2 => 5,6-epoxytetraene + H2O2  (peroxisome)
   Genes: ALOX5
   Evidence: PMID 9870464, 11323741

109. MAR01023, EC 3.3.2.9, 3.3.2.10
   5,6-epoxytetraene + H2O <=> lipoxin B4  (peroxisome)
   Genes: EPHX2 or EPHX1
   Evidence: PMID 11323741, 9870464

110. MAR01028, EC 3.3.2.9, 3.3.2.10
   5,6-epoxytetraene + H2O <=> lipoxin A4  (peroxisome)
   Genes: EPHX2 or EPHX1
   Evidence: PMID 9870464, 11323741

111. MAR00996, EC 1.14.99.1
   arachidonate + H+ + NADPH + O2 => 15(R)-HETE + H2O + NADP+  (peroxisome)
   Genes: PTGS2 or PTGS1

112. MAR00999, EC 1.13.11.34
   15(R)-HETE + O2 => (5S,6S)-epoxy-(15R)-hydroxy-ETE + H2O  (peroxisome)
   Genes: ALOX5
   Evidence: PMID 11323741, 11323741, 9870464

113. MAR01003, EC 3.3.2.9, 3.3.2.10
   (5S,6S)-epoxy-(15R)-hydroxy-ETE + H2O <=> 15-epi-lipoxin A4  (peroxisome)
   Genes: EPHX2 or EPHX1
   Evidence: PMID 11323741, 9870464, 11323741

114. MAR01007, EC 3.3.2.9, 3.3.2.10
   (5S,6S)-epoxy-(15R)-hydroxy-ETE + H2O <=> 15-epi-lipoxin B4  (peroxisome)
   Genes: EPHX2 or EPHX1
   Evidence: PMID 11323741, 11323741, 9870464

115. MAR01034, EC 1.13.11.31
   arachidonate + O2 => 12(S)-HPETE  (peroxisome)
   Genes: ALOX12

116. MAR01048, EC 1.11.1.9
   12(S)-HPETE <=> hepoxilin A3  (peroxisome)
   Genes: GPX7 or PRDX6 or GPX8 or GPX4 or GPX2 or GPX6 or GPX3 or GPX5 or GPX1
   Evidence: PMID 9837935, 3942774, 2377602, 10224163

117. MAR01054, EC 2.5.1.18
   GSH + hepoxilin A3 <=> hepoxilin A3-c  (peroxisome)
   Genes: MGST1 or GSTO2 or GSTP1 or MGST2 or GSTT2 or GSTZ1 or GSTT2B or GSTM1 or GSTM5 or GSTM3 or MGST3 or PTGES or GSTO1 or HPGDS or GSTM4 or GSTA4 or GSTA3 or GSTA5 or GSTK1 or GSTM2 or GSTA1 or GSTA2
   Evidence: PMID 9755286

118. MAR01058, EC 3.3.2.9, 3.3.2.10
   H2O + hepoxilin A3 <=> trioxilin A3  (peroxisome)
   Genes: EPHX2 or EPHX1
   Evidence: PMID 3942774